A KEGG organism pathway
Organism: Rivularia sp. PCC 7116 (Prokaryotes > Bacteria > Cyanobacteriota > Rivularia)
The steps and any description are KEGG's general ones. This genome's genes are matched to them by orthology.

## Reaction sequence 1
Step 1: Acetyl-[acyl-carrier protein] + Malonyl-[acyl-carrier protein] => Acetoacetyl-[acp]. Acetyl-[acyl-carrier protein] + Malonyl-[acyl-carrier protein] <=> Acetoacetyl-[acp] + CO2 + Acyl-carrier protein (R04355, EC 2.3.1.179). Catalysed by 3-oxoacyl-[acyl-carrier-protein] synthase II: Riv7116_2510, Riv7116_3624.
Step 2: Acetoacetyl-[acp] => (3R)-3-Hydroxybutanoyl-[acyl-carrier protein]. (3R)-3-Hydroxybutanoyl-[acyl-carrier protein] + NADP+ <=> Acetoacetyl-[acp] + NADPH + H+ (R04533, EC 1.1.1.100). Catalysed by 3-oxoacyl-[acyl-carrier protein] reductase: Riv7116_0171, Riv7116_1874, Riv7116_3475, Riv7116_4905, Riv7116_5337.
Step 3: (3R)-3-Hydroxybutanoyl-[acyl-carrier protein] => But-2-enoyl-[acyl-carrier protein]. (3R)-3-Hydroxybutanoyl-[acyl-carrier protein] <=> But-2-enoyl-[acyl-carrier protein] + H2O (R04428, EC 4.2.1.59). Catalysed by 3-hydroxyacyl-[acyl-carrier-protein] dehydratase: Riv7116_2616.
Step 4: But-2-enoyl-[acyl-carrier protein] => Butyryl-[acp]. Butyryl-[acp] + NAD+ <=> But-2-enoyl-[acyl-carrier protein] + NADH + H+ (R04429, EC 1.3.1.9). Catalysed by enoyl-[acyl-carrier protein] reductase I: Riv7116_2495. Alternatively: Butyryl-[acp] + NADP+ <=> But-2-enoyl-[acyl-carrier protein] + NADPH + H+ (R04430, EC 1.3.1.10). Catalysed by enoyl-[acyl-carrier protein] reductase I: Riv7116_2495.
Step 5: Butyryl-[acp] + Malonyl-[acyl-carrier protein] => 3-Oxohexanoyl-[acp]. Butyryl-[acp] + Malonyl-[acyl-carrier protein] <=> 3-Oxohexanoyl-[acp] + CO2 + Acyl-carrier protein (R04952, EC 2.3.1.179). Catalysed by 3-oxoacyl-[acyl-carrier-protein] synthase II: Riv7116_2510, Riv7116_3624.
Step 6: 3-Oxohexanoyl-[acp] => (3R)-3-Hydroxyhexanoyl-[acyl-carrier protein]. (3R)-3-Hydroxyhexanoyl-[acyl-carrier protein] + NADP+ <=> 3-Oxohexanoyl-[acp] + NADPH + H+ (R04953, EC 1.1.1.100). Catalysed by 3-oxoacyl-[acyl-carrier protein] reductase: Riv7116_0171, Riv7116_1874, Riv7116_3475, Riv7116_4905, Riv7116_5337.
Step 7: (3R)-3-Hydroxyhexanoyl-[acyl-carrier protein] => trans-Hex-2-enoyl-[acp]. (3R)-3-Hydroxyhexanoyl-[acyl-carrier protein] <=> trans-Hex-2-enoyl-[acp] + H2O (R04954, EC 4.2.1.59). Catalysed by 3-hydroxyacyl-[acyl-carrier-protein] dehydratase: Riv7116_2616.
Step 8: trans-Hex-2-enoyl-[acp] => Hexanoyl-[acp]. Hexanoyl-[acp] + NAD+ <=> trans-Hex-2-enoyl-[acp] + NADH + H+ (R04955, EC 1.3.1.9). Catalysed by enoyl-[acyl-carrier protein] reductase I: Riv7116_2495. Alternatively: Hexanoyl-[acp] + NADP+ <=> trans-Hex-2-enoyl-[acp] + NADPH + H+ (R04956, EC 1.3.1.10). Catalysed by enoyl-[acyl-carrier protein] reductase I: Riv7116_2495.
Step 9: Hexanoyl-[acp] + Malonyl-[acyl-carrier protein] => 3-Oxooctanoyl-[acp]. Hexanoyl-[acp] + Malonyl-[acyl-carrier protein] <=> 3-Oxooctanoyl-[acp] + CO2 + Acyl-carrier protein (R04957, EC 2.3.1.179). Catalysed by 3-oxoacyl-[acyl-carrier-protein] synthase II: Riv7116_2510, Riv7116_3624.
Step 10: 3-Oxooctanoyl-[acp] => (3R)-3-Hydroxyoctanoyl-[acyl-carrier protein]. (3R)-3-Hydroxyoctanoyl-[acyl-carrier protein] + NADP+ <=> 3-Oxooctanoyl-[acp] + NADPH + H+ (R04536, EC 1.1.1.100). Catalysed by 3-oxoacyl-[acyl-carrier protein] reductase: Riv7116_0171, Riv7116_1874, Riv7116_3475, Riv7116_4905, Riv7116_5337.
Step 11: (3R)-3-Hydroxyoctanoyl-[acyl-carrier protein] => trans-Oct-2-enoyl-[acp]. (3R)-3-Hydroxyoctanoyl-[acyl-carrier protein] <=> trans-Oct-2-enoyl-[acp] + H2O (R04537, EC 4.2.1.59). Catalysed by 3-hydroxyacyl-[acyl-carrier-protein] dehydratase: Riv7116_2616.
Step 12: trans-Oct-2-enoyl-[acp] => Octanoyl-[acp]. Octanoyl-[acp] + NAD+ <=> trans-Oct-2-enoyl-[acp] + NADH + H+ (R04958, EC 1.3.1.9). Catalysed by enoyl-[acyl-carrier protein] reductase I: Riv7116_2495. Alternatively: Octanoyl-[acp] + NADP+ <=> trans-Oct-2-enoyl-[acp] + NADPH + H+ (R04959, EC 1.3.1.10). Catalysed by enoyl-[acyl-carrier protein] reductase I: Riv7116_2495.
Step 13: Octanoyl-[acp] + Malonyl-[acyl-carrier protein] => 3-Oxodecanoyl-[acp]. Octanoyl-[acp] + Malonyl-[acyl-carrier protein] <=> 3-Oxodecanoyl-[acp] + CO2 + Acyl-carrier protein (R04960, EC 2.3.1.179). Catalysed by 3-oxoacyl-[acyl-carrier-protein] synthase II: Riv7116_2510, Riv7116_3624.
Step 14: 3-Oxodecanoyl-[acp] => (3R)-3-Hydroxydecanoyl-[acyl-carrier protein]. (3R)-3-Hydroxydecanoyl-[acyl-carrier protein] + NADP+ <=> 3-Oxodecanoyl-[acp] + NADPH (R04534, EC 1.1.1.100). Catalysed by 3-oxoacyl-[acyl-carrier protein] reductase: Riv7116_0171, Riv7116_1874, Riv7116_3475, Riv7116_4905, Riv7116_5337.
Step 15: (3R)-3-Hydroxydecanoyl-[acyl-carrier protein] => trans-Dec-2-enoyl-[acp]. (3R)-3-Hydroxydecanoyl-[acyl-carrier protein] <=> trans-Dec-2-enoyl-[acp] + H2O (R04535, EC 4.2.1.59). Catalysed by 3-hydroxyacyl-[acyl-carrier-protein] dehydratase: Riv7116_2616.
Step 16: trans-Dec-2-enoyl-[acp] => Decanoyl-[acp]. Decanoyl-[acp] + NAD+ <=> trans-Dec-2-enoyl-[acp] + NADH + H+ (R04961, EC 1.3.1.9). Catalysed by enoyl-[acyl-carrier protein] reductase I: Riv7116_2495. Alternatively: Decanoyl-[acp] + NADP+ <=> trans-Dec-2-enoyl-[acp] + NADPH + H+ (R04962, EC 1.3.1.10). Catalysed by enoyl-[acyl-carrier protein] reductase I: Riv7116_2495.
Step 17: Decanoyl-[acp] + Malonyl-[acyl-carrier protein] => 3-Oxododecanoyl-[acp]. Decanoyl-[acp] + Malonyl-[acyl-carrier protein] <=> 3-Oxododecanoyl-[acp] + CO2 + Acyl-carrier protein (R04963, EC 2.3.1.179). Catalysed by 3-oxoacyl-[acyl-carrier-protein] synthase II: Riv7116_2510, Riv7116_3624.
Step 18: 3-Oxododecanoyl-[acp] => (3R)-3-Hydroxydodecanoyl-[acyl-carrier protein]. (3R)-3-Hydroxydodecanoyl-[acyl-carrier protein] + NADP+ <=> 3-Oxododecanoyl-[acp] + NADPH + H+ (R04964, EC 1.1.1.100). Catalysed by 3-oxoacyl-[acyl-carrier protein] reductase: Riv7116_0171, Riv7116_1874, Riv7116_3475, Riv7116_4905, Riv7116_5337.
Step 19: (3R)-3-Hydroxydodecanoyl-[acyl-carrier protein] => trans-Dodec-2-enoyl-[acp]. (3R)-3-Hydroxydodecanoyl-[acyl-carrier protein] <=> trans-Dodec-2-enoyl-[acp] + H2O (R04965, EC 4.2.1.59). Catalysed by 3-hydroxyacyl-[acyl-carrier-protein] dehydratase: Riv7116_2616.
Step 20: trans-Dodec-2-enoyl-[acp] => Dodecanoyl-[acyl-carrier protein]. Dodecanoyl-[acyl-carrier protein] + NAD+ <=> trans-Dodec-2-enoyl-[acp] + NADH + H+ (R04724, EC 1.3.1.9). Catalysed by enoyl-[acyl-carrier protein] reductase I: Riv7116_2495. Alternatively: Dodecanoyl-[acyl-carrier protein] + NADP+ <=> trans-Dodec-2-enoyl-[acp] + NADPH + H+ (R04725, EC 1.3.1.10). Catalysed by enoyl-[acyl-carrier protein] reductase I: Riv7116_2495.
Step 21: Dodecanoyl-[acyl-carrier protein] + Malonyl-[acyl-carrier protein] => 3-Oxotetradecanoyl-[acp]. Dodecanoyl-[acyl-carrier protein] + Malonyl-[acyl-carrier protein] <=> 3-Oxotetradecanoyl-[acp] + CO2 + Acyl-carrier protein (R04726, EC 2.3.1.179). Catalysed by 3-oxoacyl-[acyl-carrier-protein] synthase II: Riv7116_2510, Riv7116_3624.
Step 22: 3-Oxotetradecanoyl-[acp] => (3R)-3-Hydroxytetradecanoyl-[acyl-carrier protein]. (3R)-3-Hydroxytetradecanoyl-[acyl-carrier protein] + NADP+ <=> 3-Oxotetradecanoyl-[acp] + NADPH + H+ (R04566, EC 1.1.1.100). Catalysed by 3-oxoacyl-[acyl-carrier protein] reductase: Riv7116_0171, Riv7116_1874, Riv7116_3475, Riv7116_4905, Riv7116_5337.
Step 23: (3R)-3-Hydroxytetradecanoyl-[acyl-carrier protein] => trans-Tetradec-2-enoyl-[acp]. (3R)-3-Hydroxytetradecanoyl-[acyl-carrier protein] <=> trans-Tetradec-2-enoyl-[acp] + H2O (R04568, EC 4.2.1.59). Catalysed by 3-hydroxyacyl-[acyl-carrier-protein] dehydratase: Riv7116_2616.
Step 24: trans-Tetradec-2-enoyl-[acp] => Tetradecanoyl-[acp]. Tetradecanoyl-[acp] + NAD+ <=> trans-Tetradec-2-enoyl-[acp] + NADH + H+ (R04966, EC 1.3.1.9). Catalysed by enoyl-[acyl-carrier protein] reductase I: Riv7116_2495. Alternatively: Tetradecanoyl-[acp] + NADP+ <=> trans-Tetradec-2-enoyl-[acp] + NADPH + H+ (R04967, EC 1.3.1.10). Catalysed by enoyl-[acyl-carrier protein] reductase I: Riv7116_2495.
Step 25: Tetradecanoyl-[acp] + Malonyl-[acyl-carrier protein] => 3-Oxohexadecanoyl-[acp]. Tetradecanoyl-[acp] + Malonyl-[acyl-carrier protein] <=> 3-Oxohexadecanoyl-[acp] + CO2 + Acyl-carrier protein (R04968, EC 2.3.1.179). Catalysed by 3-oxoacyl-[acyl-carrier-protein] synthase II: Riv7116_2510, Riv7116_3624.
Step 26: 3-Oxohexadecanoyl-[acp] => (3R)-3-Hydroxypalmitoyl-[acyl-carrier protein]. (3R)-3-Hydroxypalmitoyl-[acyl-carrier protein] + NADP+ <=> 3-Oxohexadecanoyl-[acp] + NADPH + H+ (R04543, EC 1.1.1.100). Catalysed by 3-oxoacyl-[acyl-carrier protein] reductase: Riv7116_0171, Riv7116_1874, Riv7116_3475, Riv7116_4905, Riv7116_5337.
Step 27: (3R)-3-Hydroxypalmitoyl-[acyl-carrier protein] => trans-Hexadec-2-enoyl-[acp]. (3R)-3-Hydroxypalmitoyl-[acyl-carrier protein] <=> trans-Hexadec-2-enoyl-[acp] + H2O (R04544, EC 4.2.1.59). Catalysed by 3-hydroxyacyl-[acyl-carrier-protein] dehydratase: Riv7116_2616.
Step 28: trans-Hexadec-2-enoyl-[acp] => Hexadecanoyl-[acp]. Hexadecanoyl-[acp] + NAD+ <=> trans-Hexadec-2-enoyl-[acp] + NADH + H+ (R04969, EC 1.3.1.9). Catalysed by enoyl-[acyl-carrier protein] reductase I: Riv7116_2495. Alternatively: Hexadecanoyl-[acp] + NADP+ <=> trans-Hexadec-2-enoyl-[acp] + NADPH + H+ (R04970, EC 1.3.1.10). Catalysed by enoyl-[acyl-carrier protein] reductase I: Riv7116_2495.

## Reaction sequence 2 (genes listed for only part of it)
Step 1: Acetyl-CoA => Malonyl-CoA. ATP + Acetyl-CoA + HCO3- <=> ADP + Orthophosphate + Malonyl-CoA (R00742, EC 6.4.1.2). Catalysed by acetyl-CoA carboxylase, biotin carboxylase subunit: Riv7116_0661; acetyl-CoA carboxylase carboxyl transferase subunit alpha: Riv7116_3792; acetyl-CoA carboxylase carboxyl transferase subunit beta: Riv7116_0427; acetyl-CoA carboxylase biotin carboxyl carrier protein: Riv7116_6472.
Step 2: Malonyl-CoA => Malonyl-[acyl-carrier protein]. Malonyl-CoA + Acyl-carrier protein <=> CoA + Malonyl-[acyl-carrier protein] (R01626, EC 2.3.1.39). Catalysed by [acyl-carrier-protein] S-malonyltransferase: Riv7116_0103.
Step 3: From the substrate of step 1: Acetyl-CoA => Acetyl-[acyl-carrier protein]. Reaction R01624. No gene is listed for this step.
Step 4: Acetyl-[acyl-carrier protein] + Malonyl-[acyl-carrier protein] => Acetoacetyl-[acp]. Reaction R04355 (Riv7116_2510, Riv7116_3624), as in step 1 of reaction sequence 1.
Alternative to steps 3-4: Acetyl-CoA + Malonyl-[acyl-carrier protein] => Acetoacetyl-[acp]. Acetyl-CoA + Malonyl-[acyl-carrier protein] <=> Acetoacetyl-[acp] + CoA + CO2 (R10707, EC 2.3.1.180). Catalysed by 3-oxoacyl-[acyl-carrier-protein] synthase III: Riv7116_0104, Riv7116_3077.

## Further reactions
Hexadecanoic acid => Palmitoyl-CoA. ATP + Hexadecanoic acid + CoA <=> AMP + Palmitoyl-CoA + Diphosphate (R01280, EC 6.2.1.3). Catalysed by long-chain-fatty-acid---CoA ligase: Riv7116_0854, Riv7116_2847, Riv7116_3075.
Hexadecanoyl-[acp] => 3-Oxostearoyl-[acp]. Hexadecanoyl-[acp] + Malonyl-[acyl-carrier protein] <=> 3-Oxostearoyl-[acp] + Acyl-carrier protein + CO2 (R07762, EC 2.3.1.179). Catalysed by 3-oxoacyl-[acyl-carrier-protein] synthase II: Riv7116_2510, Riv7116_3624.
3-Oxostearoyl-[acp] => (3R)-3-Hydroxyoctadecanoyl-[acyl-carrier protein]. 3-Oxostearoyl-[acp] + NADPH + H+ <=> (3R)-3-Hydroxyoctadecanoyl-[acyl-carrier protein] + NADP+ (R07763, EC 1.1.1.100). Catalysed by 3-oxoacyl-[acyl-carrier protein] reductase: Riv7116_0171, Riv7116_1874, Riv7116_3475, Riv7116_4905, Riv7116_5337.
(3R)-3-Hydroxyoctadecanoyl-[acyl-carrier protein] => (2E)-Octadecenoyl-[acp]. (3R)-3-Hydroxyoctadecanoyl-[acyl-carrier protein] <=> (2E)-Octadecenoyl-[acp] + H2O (R07764, EC 2.3.1.-, 4.2.1.-). Catalysed by 3-hydroxyacyl-[acyl-carrier-protein] dehydratase: Riv7116_2616.
(2E)-Octadecenoyl-[acp] => Octadecanoyl-[acyl-carrier protein]. (2E)-Octadecenoyl-[acp] + NADH + H+ <=> Octadecanoyl-[acyl-carrier protein] + NAD+ (R07765, EC 1.3.1.9). Catalysed by enoyl-[acyl-carrier protein] reductase I: Riv7116_2495.
Links Stearoyl-CoA and Oleoyl-CoA. Stearoyl-CoA + 2 Ferrocytochrome b5 + Oxygen + 2 H+ <=> Oleoyl-CoA + 2 Ferricytochrome b5 + 2 H2O (R02222, EC 1.14.19.1). Catalysed by stearoyl-CoA desaturase (Delta-9 desaturase): Riv7116_1639, Riv7116_5519.

Name of this pathway: Fatty acid metabolism - Rivularia sp. PCC 7116
KEGG pathway riv01212
Class: Pathway map

## Modules complete in this genome
beta-Oxidation, acyl-CoA synthesis (M00086)
Fatty acid biosynthesis, initiation (M00082)
Fatty acid biosynthesis, elongation (M00083)
